Arginine and proline metabolism in Agathobacter rectalis M104/1
Subsystem of 657317.3 (emmamglass/Bacterial_Pathogens_GENRE_Database), a genome-scale metabolic model of Agathobacter rectalis M104/1. It holds 23 reactions and 27 genes.
The model file names no subsystems; reactions are grouped by the subsystem or pathway that their identifiers have in BiGG, VMH, KEGG or MetaCyc, so a group may be only a fragment of its pathway.
The model names genes by KEGG entries, such as vei:Veis_0353. These are probably homologs, not this organism's own genes.

1. 4-Guanidinobutanamide amidohydrolase, EC 3.5.1.4
   4-Guanidinobutanamide + H2O -> 4-Guanidinobutanoate + NH3  (cytosol)
   Genes: vei:Veis_0353 or mvq:MYVA_1393 or lagg:B0E33_10030

2. Urea-1-carboxylate amidohydrolase, EC 3.5.1.54
   Allophanate + H2O + 3 H+ -> 2 CO2 + 2 NH3  (cytosol)
   Genes: ndp:E2C04_14660

3. 2-N-acetyl-L-ornithine:2-oxoglutarate 5-aminotransferase, EC 2.6.1.11
   N-Acetylornithine + 2-Oxoglutarate <-> L-Glutamate + 2-Acetamido-5-oxopentanoate  (cytosol)
   Genes: era:ERE_27130 or era:ERE_02770

4. ATP-L-glutamate 5-phosphotransferase, EC 2.7.2.11
   ATP + L-Glutamate <-> L-Glutamyl 5-phosphate + ADP  (cytosol)
   Genes: era:ERE_26780

5. Glutamate-5-Semialdehyde Dehydrogenase, Glyoxysome, EC 1.2.1.41
   NADPH + H+ + L-Glutamyl 5-phosphate -> L-Glutamate5-semialdehyde + NADP + Phosphate  (cytosol)
   Genes: ert:EUR_12270

6. Amino-Acid N-Acetyltransferase, EC 2.3.1.1
   Acetyl-CoA + L-Glutamate -> N-Acetyl-L-glutamate + CoA + H+  (cytosol)
   Genes: bsr:I33_2140 or mzi:HWN40_01870 or ere:EUBREC_1176 or era:ERE_27150

7. ACETYLGLUTKIN-RXN, EC 2.7.2.8
   ATP + N-Acetyl-L-glutamate <-> ADP + n-acetylglutamyl-phosphate  (cytosol)
   Genes: ere:EUBREC_1610

8. N-Acetyl-G-Glutamyl-Phosphate Reductase, Irreversible, Mitochondrial, EC 1.2.1.38
   n-acetylglutamyl-phosphate + NADPH + H+ <-> 2-Acetamido-5-oxopentanoate + NADP + Phosphate  (cytosol)
   Genes: ere:EUBREC_1608

9. 2-N-acetyl-L-ornithine:L-glutamate N-acetyltransferase, EC 2.3.1.35
   L-Glutamate + N-Acetylornithine <-> Ornithine + N-Acetyl-L-glutamate  (cytosol)
   Genes: ere:EUBREC_1176

10. Carbamoyl-phosphate:L-ornithine carbamoyltransferase, EC 2.1.3.3
   Ornithine + Carbamoylphosphate -> Phosphate + H+ + Citrulline  (cytosol)
   Genes: era:ERE_02140

11. L-erythro-4-Hydroxyglutamate:2-oxoglutarate aminotransferase, EC 2.6.1.1, 2.6.1.23
   (2S,4R)-2-amino-4-hydroxypentanedioate + 2-Oxoglutarate <-> (2R)-2-hydroxy-4-oxopentanedioate + L-Glutamate  (cytosol)
   Genes: era:ERE_24010

12. 1-pyrroline-5-carboxylate reductase, EC 1.5.1.2
   L-Proline + NADP <-> 1-Pyrroline-5-carboxylate + NADPH + 2 H+  (cytosol)
   Genes: era:ERE_19020 or fpla:A4U99_07255

13. 1-pyrroline-5-carboxylate reductase, EC 1.5.1.2
   NAD + L-Proline <-> NADH + 2 H+ + 1-Pyrroline-5-carboxylate  (cytosol)
   Genes: era:ERE_19020 or fpla:A4U99_07255

14. HPROa, EC 1.5.1.2
   trans-4-Hydroxy-L-proline + NAD <-> 3-Hydroxy-L-1-pyrroline-5-carboxylate + NADH + 2 H+  (cytosol)
   Genes: era:ERE_19020 or fpla:A4U99_07255

15. L-hydroxyproline dehydrogenase (NADP), EC 1.5.1.2
   NADP + trans-4-Hydroxy-L-proline <-> NADPH + 2 H+ + 3-Hydroxy-L-1-pyrroline-5-carboxylate  (cytosol)
   Genes: era:ERE_19020 or fpla:A4U99_07255

16. carboxyspermidine carboxy-lyase (spermidine-forming), EC 4.1.1.-, 4.1.1.96
   (2S)-2-amino-5-[(3-aminopropyl)amino]pentanoate + H+ -> CO2 + Spermidine  (cytosol)
   Genes: era:ERE_14640

17. carboxynorspermidine carboxy-lyase (norspermidine-forming), EC 4.1.1.-, 4.1.1.96
   (2S)-2-amino-4-[(3-aminopropyl)amino]butanoate + H+ -> Bis(3-aminopropyl)amine + CO2  (cytosol)
   Genes: era:ERE_14640

18. ARGDC, EC 4.1.1.19
   L-Arginine + H+ <-> CO2 + Agmatine  (cytosol)
   Genes: ert:EUR_04840 or era:ERE_14130

19. AGMATINE-DEIMINASE-RXN, EC 3.5.3.12
   Agmatine + H2O -> N-Carbamoylputrescine + NH3  (cytosol)
   Genes: era:ERE_14630

20. N-Carbamoylputrescine amidohydrolase, EC 3.5.1.53
   N-Carbamoylputrescine + H2O + 2 H+ -> CO2 + NH3 + Putrescine  (cytosol)
   Genes: era:ERE_14620

21. Acetyl-Coa:Putrescine N-Acetyltransferase, EC 2.3.1.57
   Putrescine + Acetyl-CoA -> N-Acetylputrescine + CoA + H+  (cytosol)
   Genes: hmu:Hmuk_3105 or cad:Curi_c28520

22. rxn05776, EC 3.4.11.5
   L-Proline -> H2O  (cytosol)
   Genes: tvi:Thivi_2071

23. Creatinine amidohydrolase, EC 3.5.2.10
   Creatinine + H2O <-> Creatine  (cytosol)
   Genes: crs:FQB35_12790

Genes: vei:Veis_0353, mvq:MYVA_1393, lagg:B0E33_10030, era:ERE_26780, ere:EUBREC_1608, ndp:E2C04_14660, hmu:Hmuk_3105, cad:Curi_c28520, era:ERE_27130, era:ERE_02770, era:ERE_19020, fpla:A4U99_07255, ert:EUR_12270, bsr:I33_2140, mzi:HWN40_01870, ere:EUBREC_1176, era:ERE_27150, era:ERE_14640, ere:EUBREC_1610, era:ERE_02140, era:ERE_14630, ert:EUR_04840, era:ERE_14130, era:ERE_24010, tvi:Thivi_2071, crs:FQB35_12790, era:ERE_14620